One subsystem of Path2Models BMID000000140551, a genome-scale metabolic model of Thermus scotoductus (strain ATCC 700910 / SA-01): 25 reactions and 42 genes.
The model assigns no subsystems; reactions are grouped by the KEGG pathway of their KEGG reaction, so a group may be only a fragment of its pathway. Arrows are two-way because the pipeline did not curate directions.

reaction | equation | compartment | EC | gene rule | PMID
Acetyl-CoA:acetyl-CoA C-acetyltransferase | CoA + acetoacetyl-CoA(4-) ⇌ 2 acetyl-CoA(4-) | intracellular | 2.3.1.16, 2.3.1.9 | TSC_c07740 | -
(S)-3-hydroxy-3-methylglutaryl-CoA acetoacetate-lyase (acetyl-CoA-forming) | acetoacetate + acetyl-CoA(4-) ⇌ (3S)-3-hydroxy-3-methylglutaryl-CoA(5-) | intracellular | 4.1.3.4 | TSC_c19410 or MetaCyc_GCD4_1938_MONOMER | -
Acetyl-CoA:formate C-acetyltransferase | CoA + pyruvate ⇌ acetyl-CoA(4-) + formate | intracellular | 1.97.1.4, 2.3.1.54 | TSC_c01200 or TSC_c01210 or TSC_c02350 or TSC_c02360 or TSC_c02700 or TSC_c13480 or TSC_c13490 | -
pyruvate:ferredoxin 2-oxidoreductase (CoA-acetylating) | H(+) + CO(2) + reduced ferredoxin + acetyl-CoA(4-) ⇌ CoA + oxidized ferredoxin + pyruvate | intracellular | 1.2.7.-, 1.2.7.1 | TSC_c01200 or TSC_c01210 or TSC_c02350 or TSC_c02360 or TSC_c02700 or TSC_c13480 or TSC_c13490 or TSC_c13110 or MetaCyc_GCD4_1308_MONOMER | -
pyruvate:pyruvate acetaldehydetransferase (decarboxylating) | H(+) + 2 pyruvate ⇌ CO(2) + 2-acetyllactate | intracellular | 2.2.1.6, 4.1.3.18 | TSC_c08390 or TSC_c08400 or MetaCyc_GCD4_838_MONOMER or MetaCyc_GCD4_839_MONOMER | -
Glutaconyl-1-CoA carboxy-lyase | H(+) + trans-glutaconyl-CoA ⇌ CO(2) + crotonoyl-CoA(4-) | intracellular | 1.3.8.6, 4.1.1.70 | MetaCyc_GCD4_1818_MONOMER | -
(S)-3-Hydroxybutanoyl-CoA hydro-lyase | H2O + crotonoyl-CoA(4-) ⇌ (S)-3-hydroxybutanoyl-CoA(4-) | intracellular | 4.2.1.-, 4.2.1.116, 4.2.1.17, 4.2.1.55 | TSC_c22580 or TSC_c05520 or MetaCyc_GCD4_826_MONOMER or MetaCyc_GCD4_1317_MONOMER or MetaCyc_GCD4_2255_MONOMER | -
(S)-3-Hydroxybutanoyl-CoA:NAD+ oxidoreductase | H(+) + NADH(2-) + acetoacetyl-CoA(4-) ⇌ (S)-3-hydroxybutanoyl-CoA(4-) + NAD(+) | intracellular | 1.1.1.157, 1.1.1.211, 1.1.1.35 | TSC_c13200 or TSC_c08030 | -
(S)-3-Hydroxybutanoyl-CoA:NADP+ oxidoreductase | H(+) + acetoacetyl-CoA(4-) + NADPH ⇌ (S)-3-hydroxybutanoyl-CoA(4-) + NADP(+) | intracellular | 1.1.1.157, 1.1.1.35 | TSC_c08030 or TSC_c13200 | -
Succinate-semialdehyde:NADP+ oxidoreductase | 2 H(+) + succinate(2-) + NADPH ⇌ 4-oxobutanoate + H2O + NADP(+) | intracellular | 1.2.1.16, 1.2.1.79 | TSC_c12650 or MetaCyc_GCD4_1262_MONOMER | -
R03545 | H(+) + butanal + NADPH ⇌ butan-1-ol + NADP(+) | intracellular | 1.1.1.- | - | -
R03544 | H(+) + NADH(2-) + butanal ⇌ butan-1-ol + NAD(+) | intracellular | 1.1.1.- | - | -
(R)-3-Hydroxybutanoate:NAD+ oxidoreductase | (R)-3-hydroxybutanoate + NAD(+) ⇌ H(+) + NADH(2-) + acetoacetate | intracellular | 1.1.1.30 | TSC_c09010 or MetaCyc_GCD4_900_MONOMER | -
Succinate-semialdehyde:NAD+ oxidoreductase | 2 H(+) + NADH(2-) + succinate(2-) ⇌ 4-oxobutanoate + H2O + NAD(+) | intracellular | 1.2.1.16, 1.2.1.24 | TSC_c12650 | -
butanal:NAD+ oxidoreductase (CoA-acylating) | H(+) + NADH(2-) + butanoyl-CoA ⇌ butanal + CoA + NAD(+) | intracellular | 1.2.1.10, 1.2.1.57 | TSC_c11560 | -
butanal:NADP+ oxidoreductase (CoA-acylating) | H(+) + butanoyl-CoA + NADPH ⇌ butanal + CoA + NADP(+) | intracellular | 1.2.1.10, 1.2.1.57 | - | -
Butanoyl-CoA:(acceptor) 2,3-oxidoreductase | H(+) + NADH(2-) + crotonoyl-CoA(4-) ⇌ butanoyl-CoA + NAD(+) | intracellular | 1.3.1.44, 1.3.8.1, 1.3.99.2 | TSC_c08970 or TSC_c13020 | -
Butanoyl-CoA:oxygen 2-oxidoreductase | H(+) + crotonoyl-CoA(4-) + FADH2 ⇌ H(+) + butanoyl-CoA + FAD | intracellular | 1.3.3.6, 1.3.8.1, 1.3.8.7, 1.3.99.-, 1.3.99.2, 1.3.99.3 | TSC_c08970 or TSC_c13020 | -
Butanoyl-CoA:acetate CoA-transferase | acetyl-CoA(4-) + butyrate ⇌ butanoyl-CoA + acetate | intracellular | 2.8.3.8 | MetaCyc_GCD4_2301_MONOMER | -
acetyl-CoA: 4-hydroxybutanoate CoA transferase | acetyl-CoA(4-) + 4-hydroxybutyrate ⇌ 4-hydroxybutyryl-CoA(4-) + acetate | intracellular | 2.8.3.- | MetaCyc_GCD4_2301_MONOMER | -
4-aminobutanoate:2-oxoglutarate aminotransferase | 4-oxobutanoate + L-glutamate ⇌ 4-aminobutanoate + 2-oxoglutarate | intracellular | 2.6.1.19 | TSC_c10230 or TSC_c12900 or MetaCyc_GCD4_1022_MONOMER or MetaCyc_GCD4_1276_MONOMER or MetaCyc_GCD4_1287_MONOMER | -
4-aminobutyrate transaminase (pyruvate dependent) | 4-oxobutanoate + L-alanine zwitterion ⇌ 4-aminobutanoate + pyruvate | intracellular | 2.6.1.-, 2.6.1.96 | TSC_c10230 or TSC_c12900 | -
(3R)-3-Hydroxybutanoyl-CoA hydro-lyase | H2O + crotonoyl-CoA(4-) ⇌ (R)-3-hydroxybutanoyl-CoA(4-) | intracellular | 1.1.1.36, 4.2.1.55 | TSC_c05520 or MetaCyc_GCD4_552_MONOMER | -
Succinate:ubiquinone oxidoreductase | succinate(2-) + Ubiquinone ⇌ Ubiquinol + fumarate(2-) | intracellular | 1.3.5.1 | TSC_c18960 or TSC_c18970 or TSC_c18980 or TSC_c18990 | -
Maleate cis-trans-isomerase | fumarate(2-) ⇌ maleate(2-) | intracellular | 5.2.1.1 | - | -

Subsystem: Butanoate metabolism